Butirosin and neomycin biosynthesis in Methylococcus capsulatus (strain ATCC 33009 / NCIMB 11132 / Bath)
Subsystem of Path2Models BMID000000141026, a genome-scale metabolic model of Methylococcus capsulatus (strain ATCC 33009 / NCIMB 11132 / Bath). It holds 1 reaction and 1 gene.
The model assigns no subsystems; reactions are grouped by the KEGG pathway of their KEGG reaction, so a group may be only a fragment of its pathway. Arrows are two-way because the pipeline did not curate directions.

1. ATP:D-glucose 6-phosphotransferase (MNXR2720_i), EC 2.7.1.1, 2.7.1.2
   H(+) + beta-D-glucose 6-phosphate(2-) + ADP <-> ATP + D-glucopyranose  (intracellular)
   Genes: glk [MCA0561]